Galactose metabolism in Lactiplantibacillus plantarum
Subsystem of Lactobacillus plantarum strain TMW 1.708 (Tjmoutinho/Lactobacillus), a genome-scale metabolic model of Lactiplantibacillus plantarum. It holds 15 reactions and 19 genes.
The model file names no subsystems; reactions are grouped by the subsystem or pathway that their identifiers have in BiGG, VMH, KEGG or MetaCyc, so a group may be only a fragment of its pathway.

- UDP-glucose <=> UDP-galactose in the cytosol. UDPglucose 4-epimerase (EC 5.1.3.2), encoded by 1590_._471_._peg_._1806 or 1590_._471_._peg_._2906 or 1590_._471_._peg_._605.
- UTP + D-Galactose 1-phosphate <=> PPi + UDP-galactose in the cytosol. UTP:alpha-D-galactose-1-phosphate uridylyltransferase (EC 2.7.7.10), encoded by 1590_._471_._peg_._1498 or 1590_._471_._peg_._2905.
- 6-Phospho-D-galactose <=> D-Tagatose 6-phosphate in the cytosol. D-Galactose 6-phosphate ketol-isomerase (EC 5.3.1.26), encoded by 1590_._471_._peg_._2962.
- UTP + D-Tagatose 6-phosphate <=> UDP + H+ + D-Tagatose 1,6-biphosphate in the cytosol. UTP:D-Tagatose 6-phosphate 1-phosphotransferase (EC 2.7.1.11), encoded by 1590_._471_._peg_._1120 or 1590_._471_._peg_._887.
- CTP + D-Tagatose 6-phosphate <=> H+ + CDP + D-Tagatose 1,6-biphosphate in the cytosol. CTP:D-Tagatose 6-phosphate 1-phosphotransferase (EC 2.7.1.11), encoded by 1590_._471_._peg_._1120 or 1590_._471_._peg_._887.
- ATP + D-Tagatose 6-phosphate <=> ADP + H+ + D-Tagatose 1,6-biphosphate in the cytosol. ATP:D-tagatose-6-phosphate 1-phosphotransferase (EC 2.7.1.11, 2.7.1.144, 2.7.1.56), encoded by 1590_._471_._peg_._1796 or 1590_._471_._peg_._1580 or (1590_._471_._peg_._1120 or 1590_._471_._peg_._887) or 1590_._471_._peg_._2907.
- ITP + D-Tagatose 6-phosphate <=> H+ + IDP + D-Tagatose 1,6-biphosphate in the cytosol. ITP:D-Tagatose 6-phosphate 1-phosphotransferase (EC 2.7.1.11), encoded by 1590_._471_._peg_._1120 or 1590_._471_._peg_._887.
- NAD + Galactitol 1-phosphate <=> NADH + H+ + D-Tagatose 6-phosphate in the cytosol. Galactitol-1-phosphate:NAD oxidoreductase (EC 1.1.1.-, 1.1.1.251), encoded by 1590_._471_._peg_._2954 or 1590_._471_._peg_._2954.
- H2O + Stachyose => Galactose + Melitose in the cytosol. a-galactosidase (stachyose) (EC 3.2.1.22), encoded by 1590_._471_._peg_._159 or 1590_._471_._peg_._2910.
- H2O + Melibiose <=> D-Glucose + Galactose in the cytosol. melibiose galactohydrolase (EC 3.2.1.22), encoded by 1590_._471_._peg_._159 or 1590_._471_._peg_._2910.
- ATP + Galactose <=> ADP + H+ + D-Galactose 1-phosphate in the cytosol. ATP:D-galactose 1-phosphotransferase (EC 2.7.1.6), encoded by 1590_._471_._peg_._2907.
- H2O + Melitose => Sucrose + Galactose in the cytosol. Raffinose galactohydrolase (EC 3.2.1.22), encoded by 1590_._471_._peg_._159 or 1590_._471_._peg_._2910.
- H2O + Sucrose => D-Glucose + D-Fructose in the cytosol. sucrose glucohydrolase (EC 3.2.1.10, 3.2.1.20, 3.2.1.48), encoded by (1590_._471_._peg_._148 or 1590_._471_._peg_._163 or 1590_._471_._peg_._166) or 1590_._471_._peg_._2981.
- 2-Dehydro-3-deoxy-D-galactonate 6-phosphate <=> Pyruvate + Glyceraldehyde3-phosphate in the cytosol. 2-dehydro-3-deoxy-D-galactonate-6-phosphate D-glyceraldehyde-3-phosphate-lyase (pyruvate-forming) (EC 4.1.2.21, 4.1.2.55), encoded by 1590_._471_._peg_._2770.
- H2O + Manninotriose => Galactose + Melibiose in the cytosol. rxn03838 (EC 3.2.1.22), encoded by 1590_._471_._peg_._159 or 1590_._471_._peg_._2910.

Genes: 1590_._471_._peg_._1120, 1590_._471_._peg_._887, 1590_._471_._peg_._1796, 1590_._471_._peg_._1580, 1590_._471_._peg_._2907, 1590_._471_._peg_._1806, 1590_._471_._peg_._2906, 1590_._471_._peg_._605, 1590_._471_._peg_._148, 1590_._471_._peg_._163, 1590_._471_._peg_._166, 1590_._471_._peg_._2981, 1590_._471_._peg_._2962, 1590_._471_._peg_._159, 1590_._471_._peg_._2910, 1590_._471_._peg_._2954, 1590_._471_._peg_._1498, 1590_._471_._peg_._2905, 1590_._471_._peg_._2770